AGORA2 Acinetobacter baumannii ATCC 19606: Drug metabolism
Organism: Acinetobacter baumannii ATCC 19606
6 reactions and 3 genes.

1. Chloramphenicol Microbiota nitroreduction (CAP_NR)
   Chloramphenicol + H+ + NADPH <-> H2O + NADP+ + Nitrosochloramphenicol  (cytosol)
   Genes: 575584.3.1018.peg or 575584.3.2224.peg or 575584.3.2766.peg

2. Cytochrome Cbb3 oxidase (Ubiquinol), periplasmatic (CCOuqpp)
   4 H+ [cytosol] + 0.5 O2 [cytosol] + Ubiquinol-8 [cytosol] -> H2O [cytosol] + 4 H+ [periplasm] + Ubiquinone-8 [cytosol]

3. Clonazepam Microbiota nitroreduction (CZP_NR)
   Clonazepam + 3 H+ + 3 NADPH <-> 7-Aminoclonazepam + 2 H2O + 3 NADP+  (cytosol)
   Genes: 575584.3.1018.peg or 575584.3.2224.peg or 575584.3.2766.peg

4. H+/K+ Gastric/Non-Gastric P-ATPase And ABC ATPase, periplasmatic (HKtpp), EC 3.6.3.10, 3.6.3.12
   ATP [cytosol] + H2O [cytosol] + potassium [periplasm] -> ADP [cytosol] + H+ [periplasm] + potassium [cytosol] + phosphate [cytosol]

5. Nitrazepam Microbiota nitroreduction (NZP_NR)
   3 H+ + 3 NADPH + Nitrazepam, Benzalin, Neozepam <-> 7-Amino Nitrozepam + 2 H2O + 3 NADP+  (cytosol)
   Genes: 575584.3.1018.peg or 575584.3.2224.peg or 575584.3.2766.peg

6. NAD(P) transhydrogenase, periplasmatic (THD2pp), EC 1.6.1.1
   2 H+ [periplasm] + NADH [cytosol] + NADP+ [cytosol] -> 2 H+ [cytosol] + NAD+ [cytosol] + NADPH [cytosol]

Genes: 575584.3.1018.peg, 575584.3.2224.peg, 575584.3.2766.peg